# Cardiolipin Biosynthesis CL(15:0/i-20:0/i-22:0/23:0) (SMP0205588)

Organism: Homo sapiens
Category: Metabolite Pathway / Metabolic

## Summary
Cardiolipin (CL) is an important component of the inner mitochondrial membrane where it constitutes about 20% of the total lipid composition. It is essential for the optimal function of numerous enzymes that are involved in mitochondrial energy metabolism (Wikipedia). Cardiolipin biosynthesis occurs mainly in the mitochondria, but there also exists an alternative synthesis route for CDP-diacylglycerol that takes place in the endoplasmic reticulum. This second route may supplement this pathway. All membrane-localized enzymes are coloured dark green in the image. First, dihydroxyacetone phosphate (or glycerone phosphate) from glycolysis is used by the cytosolic enzyme glycerol-3-phosphate dehydrogenase [NAD(+)] to synthesize sn-glycerol 3-phosphate. Second, the mitochondrial outer membrane enzyme glycerol-3-phosphate acyltransferase esterifies an acyl-group to the sn-1 position of sn-glycerol 3-phosphate to form 1-acyl-sn-glycerol 3-phosphate (lysophosphatidic acid or LPA). Third, the enzyme 1-acyl-sn-glycerol-3-phosphate acyltransferase converts LPA into phosphatidic acid (PA or 1,2-diacyl-sn-glycerol 3-phosphate) by esterifying an acyl-group to the sn-2 position of the glycerol backbone. PA is then transferred to the inner mitochondrial membrane to continue cardiolipin synthesis. Fourth, magnesium-dependent phosphatidate cytidylyltransferase catalyzes the conversion of PA into CDP-diacylglycerol. Fifth, CDP-diacylglycerol--glycerol-3-phosphate 3-phosphatidyltransferase synthesizes phosphatidylglycerophosphate (PGP). Sixth, phosphatidylglycerophosphatase and protein-tyrosine phosphatase dephosphorylates PGP to form phosphatidylglycerol (PG). Last, cardiolipin synthase catalyzes the synthesis of cardiolipin by transferring a phosphatidyl group from a second CDP-diacylglycerol to PG. It requires a divalent metal cation cofactor.

## References
PMID 16678169, PMID 21173190, PMID 22409430, PMID 16460752, PMID 24549054, PMID 7772607, PMID 14702039, PMID 17974005